One subsystem of AGORA2 Streptococcus pneumoniae GA02270, a genome-scale metabolic model of Streptococcus pneumoniae GA02270, version 2.01: 21 reactions and 1 gene.

reaction | equation | compartment | EC | gene rule | PMID
oxidoreductase | 2-Octaprenyl-3-methyl-6-methoxy-1,4-benzoquinone + NADPH + O2 → H2O + NADP+ + 2-Octaprenyl-3-methyl-5-hydroxy-6-methoxy-1,4-benzoquinone | cytosol | 1.14.13.- | - | -
3-demethylubiquinone-9 3-o-methyltransferase | S-Adenosyl-L-methionine + 2-Octaprenyl-3-methyl-5-hydroxy-6-methoxy-1,4-benzoquinone ⇌ S-Adenosyl-L-homocysteine + Ubiquinone-8 | cytosol | 2.1.1.64 | - | -
S-adenosylmethione:2-demthylmenaquinone methyltransferase (menaquinone 7), reversed | S-Adenosyl-L-homocysteine + H+ + Menaquinone 7 → 2-Demethylmenaquinone 7 + S-Adenosyl-L-methionine | cytosol | 2.1.1.163 | - | -
1,4-dihydroxy-2-naphthoate polyprenyltransferase | 2-Demethylmenaquinone 7 + CO2 + NADH + Diphosphate → 1,4-Dihydroxy-2-naphthoate + all-trans-Heptaprenyl diphosphate + NAD+ | cytosol | 2.5.1.74 | - | -
1,4-dihydroxy-2-naphthoate octaprenyltransferase | 1,4-Dihydroxy-2-naphthoate + H+ + all-trans-Octaprenyl diphosphate → 2-Demethylmenaquinol 8 + CO2 + Diphosphate | cytosol | 2.5.1.74 | - | -
S-adenosylmethione:2-demthylmenaquinone methyltransferase (menaquinone 8) | 2-Demethylmenaquinone 8 + S-Adenosyl-L-methionine ⇌ S-Adenosyl-L-homocysteine + H+ + Menaquinone 8 | cytosol | - | 760743.3.1572.peg | -
3-Dimethylubiquinonol 3-methyltransferase | 2-Octaprenyl-3-methyl-5-hydroxy-6-methoxy-1,4-benzoquinol + S-Adenosyl-L-methionine → S-Adenosyl-L-homocysteine + H+ + Ubiquinol-8 | cytosol | 2.1.1.64 | - | -
2-octaprenyl-6-hydroxyphenol methylase | 2-Octaprenyl-6-hydroxyphenol + S-Adenosyl-L-methionine → 2-Octaprenyl-6-methoxyphenol + S-Adenosyl-L-homocysteine + H+ | cytosol | 2.1.1.222, 2.1.1.64 | - | -
2-octaprenyl-6-methoxyphenol hydroxylase | 2-Octaprenyl-6-methoxyphenol + O2 → 2-Octaprenyl-6-methoxy-1,4-benzoquinone + H2O | cytosol | 1.14.13.- | - | -
2-octaprenyl-6-methoxyphenol hydroxylase (anaerobic) | 2-Octaprenyl-6-methoxyphenol + 2 ATP + 3 H2O + NAD+ → 2-Octaprenyl-6-methoxy-1,4-benzoquinol + 2 ADP + 3 H+ + NADH + 2 phosphate | cytosol | 1.14.13.- | - | -
2-Octaprenyl-6-methoxy-benzoquinol methylase | 2-Octaprenyl-6-methoxy-1,4-benzoquinol + S-Adenosyl-L-methionine → 2-Octaprenyl-3-methyl-6-methoxy- 1,4-benzoquinol + S-Adenosyl-L-homocysteine + H+ | cytosol | 2.1.1.201 | - | -
2-Octaprenyl-3-methyl-6-methoxy-1,4-benzoquinol hydroxylase (anaerobic) | 2-Octaprenyl-3-methyl-6-methoxy- 1,4-benzoquinol + 2 ATP + 3 H2O + NAD+ → 2-Octaprenyl-3-methyl-5-hydroxy-6-methoxy-1,4-benzoquinol + 2 ADP + 3 H+ + NADH + 2 phosphate | cytosol | 1.14.13.- | - | -
Chorismate pyruvate lyase | chorismate → 4-hydroxybenzoate + Pyruvate | cytosol | 4.1.3.40 | - | -
Hydroxybenzoate octaprenyltransferase | 4-hydroxybenzoate + all-trans-Octaprenyl diphosphate → 3-Octaprenyl-4-hydroxybenzoate + Diphosphate | cytosol | 2.5.1.39 | - | -
Octaprenyl-hydroxybenzoate decarboxylase | 3-Octaprenyl-4-hydroxybenzoate + H+ → 2-Octaprenylphenol + CO2 | cytosol | 4.1.1.- | - | -
2-Octaprenylphenol hydroxylase (anaerobic) | 2-Octaprenylphenol + 2 ATP + 3 H2O + NAD+ → 2-Octaprenyl-6-hydroxyphenol + 2 ADP + 3 H+ + NADH + 2 phosphate | cytosol | - | - | -
2 succinyl 6 hydroxy 2 4 cyclohexadiene 1 carboxylate synthase | 2-Oxoglutarate + H+ + Isochorismate ⇌ 2-Succinyl-6-hydroxy-2,4-cyclohexadiene-1-carboxylate + CO2 + Pyruvate | cytosol | 4.2.99.20, 2.2.1.9 | - | -
O-succinylbenzoate-CoA synthase | 2-Succinyl-6-hydroxy-2,4-cyclohexadiene-1-carboxylate → H2O + o-Succinylbenzoate | cytosol | 4.2.1.- | - | -
o-succinylbenzoate-CoA ligase | ATP + CoA + o-Succinylbenzoate → AMP + Diphosphate + O-Succinylbenzoyl-CoA | cytosol | 6.2.1.26 | - | -
naphthoate synthase | O-Succinylbenzoyl-CoA → CoA + 1,4-Dihydroxy-2-naphthoate | cytosol | 4.1.3.36 | - | -
isochorismate synthase | chorismate ⇌ Isochorismate | cytosol | 5.4.99.6 | - | -

Subsystem: Ubiquinone and other terpenoid-quinone biosynthesis